# beta-Lactam resistance - Aeromonas salmonicida O23A
KEGG pathway aeo01501
Organism: Aeromonas salmonicida O23A (Prokaryotes > Bacteria > other Gammaproteobacteria > Aeromonas)
Derived from the reference map by orthology, which does not show that the pathway is active here.
Class: Human Diseases > Drug resistance: antimicrobial

The beta-lactam antibiotics are the most widely used group of antibiotics, which exert their effect by interfering with the structural crosslinking of peptidoglycans in bacterial cell walls. Over the past decades, a rapid increase in the number of beta-lactam-resistant clinical isolates is observed. Bacterial resistance to beta-lactam antibiotics can be achieved by any of the following strategies: producing inactivating enzymes called beta-lactamases, altering the beta-lactam targets of penicillin-binding proteins (PBPs), reducing transport of beta-lactams into the periplasmic space via changes in porins, and using the mechanisms for exclusion of beta-lactams by way of efflux pumps. Resistance may result from intrinsic properties of organisms, through gene mutations, and through plasmid- and transposon-specified genes.

[Interactions and regulation (reference wiring, genes placed by orthology)]
* O23A_p3606 [acrR] represses expression of O23A_p0441 [acrA] group (O23A_p0441 [acrA], O23A_p0523 [acrA], O23A_p0650 [acrA], O23A_p2244 [acrA], O23A_p2254 [acrA], O23A_p3607 [acrA]), O23A_p0442 [acrB] group (O23A_p0442 [acrB], O23A_p0522 [acrB], O23A_p0651 [acrB], O23A_p2245 [acrB], O23A_p2253 [acrB], O23A_p3608 [acrB]) and O23A_p0652 [oprM]/O23A_p2276 [oprM].
* O23A_p0347 [blaFOX] inhibits beta-Lactam antibiotics.
* beta-Lactam antibiotics inhibits O23A_p0291 [mrcA], O23A_p0231 [mrdA], O23A_p3241 [ftsI] and the complex of O23A_p0442 [acrB] group + O23A_p0441 [acrA] group + O23A_p2629 [tolC] group (O23A_p2629 [tolC], O23A_p3126 [tolC], O23A_p4529 [tolC], O23A_p0652 [oprM], O23A_p2276 [oprM]).
* beta-Lactam antibiotics indirectly activates O23A_p2491 [ampG] and O23A_p0696 [oppA] group (O23A_p0696 [oppA], O23A_p0986 [oppA], O23A_p1169 [oppA], O23A_p4329 [oppA], O23A_p0987 [oppB], O23A_p0988 [oppC], O23A_p0989 [oppD], O23A_p0990 [oppF]).
* O23A_p3675 [blaOXA-12] inhibits beta-Lactam antibiotics.

[Genes]
* O23A_p2491: AmpG permease [K08218]
* O23A_p0696: Oligopeptide ABC transporter [K15580]
* O23A_p0986: periplasmic oligopeptide-binding ABC transporter protein OppA [K15580]
* O23A_p1169: periplasmic oligopeptide-binding ABC transporter protein OppA [K15580]
* O23A_p4329: Periplasmic Murein Peptide-Binding Protein MppA [K15580]
* O23A_p0987: Oligopeptide transport system permease OppB [K15581]
* O23A_p0988: Oligopeptide transport system permease OppC [K15582]
* O23A_p0989: Oligopeptide transport ATP-binding protein OppD [K15583]
* O23A_p0990: Oligopeptide transport ATP-binding protein OppF [K10823]
* O23A_p3606: Transcriptional regulator [K18136]
* O23A_p0441: RND efflux system membrane fusion protein [K03585]
* O23A_p0523: Putative Co/Zn/Cd efflux system membrane fusion protein [K03585]
* O23A_p0650: RND efflux system membrane fusion protein [K03585]
* O23A_p2244: RND efflux system membrane fusion protein [K03585]
* O23A_p2254: Efflux transporter [K03585]
* O23A_p3607: Putative Co/Zn/Cd efflux system membrane fusion protein [K03585]
* O23A_p0442: RND multidrug efflux transporter [K18138]
* O23A_p0522: Acriflavin resistance protein [K18138]
* O23A_p0651: RND efflux system inner membrane transporter [K18138]
* O23A_p2245: RND efflux system inner membrane transporter [K18138]
* O23A_p2253: Acriflavin resistance protein [K18138]
* O23A_p3608: RND multidrug efflux transporter [K18138]
* O23A_p0652: RND efflux system outer membrane lipoprotein [K18139]
* O23A_p2276: RND efflux system outer membrane lipoprotein [K18139]
* O23A_p2629: Type I secretion outer membrane protein TolC [K12340]
* O23A_p3126: Type I secretion outer membrane protein TolC [K12340]
* O23A_p4529: Outer membrane protein [K12340]
* O23A_p0291: Multimodular transpeptidase-transglycosylase [K05366; EC 2.4.99.28, 3.4.16.4]
* O23A_p0231: Penicillin-binding protein 2 [K05515; EC 3.4.16.4]
* O23A_p3241: Cell division protein FtsI [K03587; EC 3.4.16.4]
* O23A_p0347: Beta-lactamase [K19101; EC 3.5.2.6]
* O23A_p3675: Beta-lactamase class D [K19213; EC 3.5.2.6]
